One subsystem of AGORA2 Lachnoclostridium nov ERR2230151, a genome-scale metabolic model of Lachnoclostridium nov ERR2230151, version 2.01: 4 reactions and 4 genes.
Reactions are grouped by the subsystem they have in other AGORA2 strains.

1. Coproporphyrinogen Oxidase (O2 Required), EC 1.3.3.3
   Coproporphyrinogen III + 2 H+ + O2 → 2 CO2 + 2 H2O + Protoporphyrinogen IX  (cytoplasm)
   Genes: ERR2230151.contigs.RAST.CDS.3054

2. Porphobilinogen Synthase, EC 4.2.1.24
   2 5-Amino-4-oxopentanoate → 2 H2O + H+ + Porphobilinogen  (cytoplasm)
   Genes: ERR2230151.contigs.RAST.CDS.564

3. Hydroxymethylbilane Synthase, EC 2.5.1.61, 4.3.1.8
   H2O + 4 Porphobilinogen → Hydroxymethylbilane + 4 Ammonium  (cytoplasm)
   Genes: ERR2230151.contigs.RAST.CDS.3621

4. Uroporphyrinogen-Iii Synthase, EC 4.2.1.75
   Hydroxymethylbilane → H2O + Uroporphyrinogen III  (cytoplasm)
   Genes: ERR2230151.contigs.RAST.CDS.3622

Subsystem: Heme synthesis